# Cardiolipin Biosynthesis CL(20:4(5Z,8Z,11Z,14Z)/20:3(11Z,14Z,17Z)/20:2(11Z,14Z)/18:2(9Z,12Z)) (SMP0248860)

Organism: Homo sapiens
Category: Metabolite Pathway / Metabolic

## Reactions among these elements
1. Dihydroxyacetone phosphate + NADH => Glycerol 3-phosphate + NAD; enzyme: Glycerol-3-phosphate dehydrogenase [NAD(+)], cytoplasmic (GPD1)
2. Arachidonyl-CoA + Glycerol 3-phosphate => Coenzyme A + LysoPA(20:4(5Z,8Z,11Z,14Z)/0:0); enzyme: Glycerol-3-phosphate acyltransferase (GPAM)

## Proteins
Glycerol-3-phosphate dehydrogenase [NAD(+)], cytoplasmic (GPD1, P21695); 1-Acyl-sn-glycerol-3-phosphate acyltransferase epsilon (AGPAT5, Q9NUQ2); Phosphatidate cytidylyltransferase 2 (CDS2, O95674); CDP-diacylglycerol--glycerol-3-phosphate 3-phosphatidyltransferase, mitochondrial (PGS1, Q32NB8); Phosphatidylglycerophosphatase and protein-tyrosine phosphatase 1 (PTPMT1, Q8WUK0); Cardiolipin synthase (CRLS1, Q9UJA2); Glycerol-3-phosphate acyltransferase

## Genes in the diagram
GPAM

## Metabolites
Arachidonyl-CoA; CDP-DG(20:2(11Z,14Z)/18:2(9Z,12Z)); Coenzyme A; Cytidine monophosphate; Cytidine triphosphate; Dihydroxyacetone phosphate; Eicosatrienoyl-CoA; Glycerol 3-phosphate; Hydrogen Ion; LysoPA(20:4(5Z,8Z,11Z,14Z)/0:0); NAD; NADH; PG(16:0/16:0); Phosphate; Pyrophosphate; Water

## Summary
Cardiolipin (CL) is an important component of the inner mitochondrial membrane where it constitutes about 20% of the total lipid composition. It is essential for the optimal function of numerous enzymes that are involved in mitochondrial energy metabolism (Wikipedia). Cardiolipin biosynthesis occurs mainly in the mitochondria, but there also exists an alternative synthesis route for CDP-diacylglycerol that takes place in the endoplasmic reticulum. This second route may supplement this pathway. All membrane-localized enzymes are coloured dark green in the image. First, dihydroxyacetone phosphate (or glycerone phosphate) from glycolysis is used by the cytosolic enzyme glycerol-3-phosphate dehydrogenase [NAD(+)] to synthesize sn-glycerol 3-phosphate. Second, the mitochondrial outer membrane enzyme glycerol-3-phosphate acyltransferase esterifies an acyl-group to the sn-1 position of sn-glycerol 3-phosphate to form 1-acyl-sn-glycerol 3-phosphate (lysophosphatidic acid or LPA). Third, the enzyme 1-acyl-sn-glycerol-3-phosphate acyltransferase converts LPA into phosphatidic acid (PA or 1,2-diacyl-sn-glycerol 3-phosphate) by esterifying an acyl-group to the sn-2 position of the glycerol backbone. PA is then transferred to the inner mitochondrial membrane to continue cardiolipin synthesis. Fourth, magnesium-dependent phosphatidate cytidylyltransferase catalyzes the conversion of PA into CDP-diacylglycerol. Fifth, CDP-diacylglycerol--glycerol-3-phosphate 3-phosphatidyltransferase synthesizes phosphatidylglycerophosphate (PGP). Sixth, phosphatidylglycerophosphatase and protein-tyrosine phosphatase dephosphorylates PGP to form phosphatidylglycerol (PG). Last, cardiolipin synthase catalyzes the synthesis of cardiolipin by transferring a phosphatidyl group from a second CDP-diacylglycerol to PG. It requires a divalent metal cation cofactor.

## References
PMID 16678169, PMID 21173190, PMID 22409430, PMID 18238778, PMID 16460752, PMID 24549054, PMID 7772607, PMID 14702039, PMID 17974005